45067.5 (emmamglass/PATHGENN): Methane metabolism
Organism: Legionella lansingensis
8 reactions and 9 genes.
The model file names no subsystems; reactions are grouped by the subsystem or pathway that their identifiers have in BiGG, VMH, KEGG or MetaCyc, so a group may be only a fragment of its pathway.
The model names genes by KEGG entries, such as mmet:MCMEM_1320. These are probably homologs, not this organism's own genes.

- H4MPT + L-Serine <-> 5,10-Methylenetetrahydromethanopterin + H2O + Glycine in the cytosol. 5,10-methylenetetrahydromethanopterin:glycine hydroxymethyltransferase (EC 2.1.2.-, 2.1.2.1), encoded by llg:44548918_02082.
- Formylmethanofuran + H2O <-> Methanofuran + Formate in the cytosol. rxn07849 (EC 1.2.99.5), encoded by mmet:MCMEM_1320.
- (2R)-Phosphosulfolactate <-> Phosphoenolpyruvate + Sulfite in the cytosol. (2R)-O-phospho-3-sulfolactate sulfo-lyase (EC 4.4.1.19), encoded by aft:BBF96_13960.
- Methanamine + L-Glutamate <-> N-Methyl-L-glutamate + NH3 in the cytosol. Methylamine:L-glutamate N-methyltransferase (EC 2.1.1.21), encoded by gah:GAH_01669 or bsed:DN745_12180.
- CO2 + 3 H+ + Reducedferredoxin <-> H2O + CO + Oxidizedferredoxin in the cytosol. carbon-monoxide,water:ferredoxin oxidoreductase (EC 1.2.7.4), encoded by mmd:GYY_08350.
- Glycerone-phosphate + Glyceraldehyde3-phosphate <-> D-fructose-1,6-bisphosphate in the cytosol. Fructose-Bisphosphate Aldolase, Putative (EC 4.1.2.13), encoded by llg:44548918_00450.
- ATP + D-fructose-6-phosphate <-> ADP + H+ + D-fructose-1,6-bisphosphate in the cytosol. Phosphofructokinase (EC 2.7.1.11), encoded by llg:44548918_01945.
- Coenzyme F420 + ATP + L-Glutamate -> 5-O-({[(2S)-1-{[(1S)-1-carboxylato-4-{[(1S)-1-carboxylato-4-{[(1S)-1,3-dicarboxylatopropyl]amino}-4-oxobutyl]amino}-4-oxobutyl]amino}-1-oxopropan-2-yl]oxy}phosphinato)-1-deoxy-1-(8-hydroxy-2,4-dioxo-2H-pyrimido[4,5-b]quinolin-3-id-10(4H)-yl)-D-ribitol + ADP + Phosphate + H+ in the cytosol. L-glutamate:coenzyme gamma-F420-2 (ADP-forming) (EC 6.3.2.32), encoded by fpl:Ferp_2172.

Genes: llg:44548918_02082, mmet:MCMEM_1320, aft:BBF96_13960, gah:GAH_01669, bsed:DN745_12180, mmd:GYY_08350, llg:44548918_00450, fpl:Ferp_2172, llg:44548918_01945